Glycerolipid metabolism in Aerococcus christensenii
Subsystem of 87541.3 (emmamglass/bacterialvaginosis_interactions), a genome-scale metabolic model of Aerococcus christensenii. It holds 3 reactions and 4 genes.
The model file names no subsystems; reactions are grouped by the subsystem or pathway that their identifiers have in BiGG, VMH, KEGG or MetaCyc, so a group may be only a fragment of its pathway.
The model names genes by KEGG entries, such as apr:Apre_0330. These are probably homologs, not this organism's own genes.

- 1,2-Diacyl-sn-glycerol + ATP <=> 1,2-diacyl-sn-glycerol 3-phosphate + ADP + H+ in the cytosol. ATP:1,2-diacylglycerol 3-phosphotransferase (EC 2.7.1.107), encoded by apr:Apre_0330.
- Glyceride + H2O <=> Carboxylic acid + Glycerol + H+ in the cytosol. Monoacylglycerol Acylhydrolase (EC 3.1.1.23, 3.1.1.79), encoded by mrm:A7982_13246 or ttz:FHG85_12130.
- ATP + Glycerol <=> ADP + H+ + Glycerol-3-phosphate in the cytosol. ATP:glycerol 3-phosphotransferase (EC 2.7.1.30), encoded by acg:AWM71_06855.

Genes: apr:Apre_0330, mrm:A7982_13246, ttz:FHG85_12130, acg:AWM71_06855